One subsystem of AGORA2 Enterobacter aerogenes EA1509E, a genome-scale metabolic model of Enterobacter aerogenes EA1509E, version 2.01: 6 reactions and 10 genes.

- L-Fuconate -> 2-Dehydro-3-deoxy-L-fuconate + H2O in the cytosol. L-fuconate hydro-lyase, encoded by EAEROS_RS21080 or WP_015369368.1.
- CMP-N-acetyl-beta-neuraminate(2-) + ganglioside GM1 <-> CMP + GD1b + H+ in the cytosol. GD1b synthase, encoded by EAEROS_RS13830 or ispA [WP_015367988.1].
- N-Acetyl-D-galactosaminyl-1,4-beta-N-acetylneuraminyl-2,3-alpha-D- galactosyl-1,4-beta-D-glucosylceramide + CMP-N-acetyl-beta-neuraminate(2-) <-> CMP + GD2 + H+ in the cytosol. GD2 synthase, encoded by EAEROS_RS13830 or ispA [WP_015367988.1].
- CMP-N-acetyl-beta-neuraminate(2-) + GT1a <-> CMP + GQ1 + H+ in the cytosol. GQ1 synthase, encoded by EAEROS_RS13830 or ispA [WP_015367988.1].
- CMP-N-acetyl-beta-neuraminate(2-) + N-acetylneuraminosyl-D-galactosyl-N-acetyl-D-galactosaminyl-(N-acetylneuraminosyl)-D-galactosyl-D-glucosylceramide dianion <-> CMP + GT1b + H+ in the cytosol. GT1b synthase, encoded by EAEROS_RS13830 or ispA [WP_015367988.1].
- GT1b + H2O -> N-acetylneuraminate + GD1b in the cytosol. Sialidase, Cytosol (Neu2), encoded by WP_015365738.1 or WP_015366651.1 or EAEROS_RS05160 or EAEROS_RS08165 or WP_015366848.1 or EAEROS_RS07240.

Subsystem: O-glycan degradation